One subsystem of ZS_bin_16_pep (JianfengLiu1/Biohydrogen_GEMs_iMeta), a genome-scale metabolic model of an organism or community that the file does not name: 23 reactions and 6 genes.
The model file names no subsystems; reactions are grouped by the subsystem or pathway that their identifiers have in BiGG, VMH, KEGG or MetaCyc, so a group may be only a fragment of its pathway.

- Acetaldehyde [extracellular space] <-> Acetaldehyde [cytosol]. Acetaldehyde reversible transport, spontaneous (no gene).
- N-Acetylneuraminate [extracellular space] + H+ [extracellular space] -> N-Acetylneuraminate [cytosol] + H+ [cytosol]. N-acetylneuraminate proton symport, no gene assigned.
- CO2 [extracellular space] <-> CO2 [cytosol]. CO2 transporter via diffusion, spontaneous (no gene).
- ATP [cytosol] + Deoxyribose [extracellular space] + H2O [cytosol] -> ADP [cytosol] + Deoxyribose [cytosol] + H+ [cytosol] + Phosphate [cytosol]. Deoxyribose transport via ABC system, encoded by ZS_bin_16_GM000809.
- D-Glucosamine 6-phosphate [extracellular space] <-> D-Glucosamine 6-phosphate [cytosol]. D glucosamine 6 phosphate reversible uniport, no gene assigned.
- Guanine [extracellular space] + H+ [extracellular space] -> Guanine [cytosol] + H+ [cytosol]. Guanine reversible transport via proton symport, encoded by ZS_bin_16_GM000202.
- H+ [extracellular space] + Hypoxanthine [extracellular space] -> H+ [cytosol] + Hypoxanthine [cytosol]. Hypoxanthine reversible transport via proton symport, encoded by ZS_bin_16_GM000202.
- Hypoxanthine [extracellular space] <-> Hypoxanthine [cytosol]. Hypoxanthine transport, no gene assigned.
- H+ [extracellular space] + Potassium [extracellular space] -> H+ [cytosol] + Potassium [cytosol]. Potassium reversible transport  via proton symport, encoded by ZS_bin_16_GM000275.
- L-Lysine [extracellular space] <-> L-Lysine [cytosol]. LYStiDF, no gene assigned.
- Methanol [extracellular space] <-> Methanol [cytosol]. Methanol diffusion, no gene assigned.
- Sodium [extracellular space] -> Sodium [cytosol]. Sodium transport (uniport), encoded by ZS_bin_16_GM000500.
- H+ [extracellular space] + Sodium [cytosol] -> H+ [cytosol] + Sodium [extracellular space]. Sodium proton antiporter  HNA is 11, encoded by ZS_bin_16_GM000749 or ZS_bin_16_GM000841.
- NMN [extracellular space] -> NMN [cytosol]. NMN permease, no gene assigned.
- Protoheme [extracellular space] <-> Protoheme [cytosol]. Heme transport, no gene assigned.
- H+ [extracellular space] + Spermidine [cytosol] -> H+ [cytosol] + Spermidine [extracellular space]. Spermidine transport in via proton antiport, no gene assigned.
- Sodium [extracellular space] + Thymidine [extracellular space] -> Sodium [cytosol] + Thymidine [cytosol]. Thymidine transport in via sodium symport, no gene assigned.
- H+ [extracellular space] + Thiamin [extracellular space] -> H+ [cytosol] + Thiamin [cytosol]. Thiamine transport in via proton symport, no gene assigned.
- L-Tyrosine [extracellular space] <-> L-Tyrosine [cytosol]. L-tyrosine transport, no gene assigned.
- Uracil [extracellular space] <-> Uracil [cytosol]. Uracil transport via facilated diffusion, no gene assigned.
- H+ [extracellular space] + Ammonium [cytosol] <-> H+ [cytosol] + Ammonium [extracellular space]. Ammonia transport via proton antiport, no gene assigned.
- Ammonium [extracellular space] <-> Ammonium [cytosol]. Ammonia reversible transport, no gene assigned.
- H2O [extracellular space] <-> H2O [cytosol]. H2O transport via diffusion, no gene assigned.

Genes: ZS_bin_16_GM000809, ZS_bin_16_GM000202, ZS_bin_16_GM000275, ZS_bin_16_GM000500, ZS_bin_16_GM000749, ZS_bin_16_GM000841

Subsystem: Transport, extracellular